Valine, leucine and isoleucine degradation in Desulfurococcus kamchatkensis (strain 1221n / DSM 18924)
Subsystem of Path2Models BMID000000141539, a genome-scale metabolic model of Desulfurococcus kamchatkensis (strain 1221n / DSM 18924). It holds 7 reactions and 16 genes.
The model assigns no subsystems; reactions are grouped by the KEGG pathway of their KEGG reaction, so a group may be only a fragment of its pathway. Arrows are two-way because the pipeline did not curate directions.

1. acetyl-CoA:acetoacetyl-CoA C-acetyltransferase (thioester-hydrolysing, carboxymethyl-forming) (MNXR2982_i), EC 2.3.3.10, 4.1.3.5
   H(+) + CoA + (3S)-3-hydroxy-3-methylglutaryl-CoA(5-) ⇌ acetoacetyl-CoA(4-) + H2O + acetyl-CoA(4-)  (intracellular)
   Genes: DKAM_RS01850

2. Acetyl-CoA:acetyl-CoA C-acetyltransferase (MNXR341_i), EC 2.3.1.16, 2.3.1.9
   CoA + acetoacetyl-CoA(4-) ⇌ 2 acetyl-CoA(4-)  (intracellular)
   Genes: DKAM_RS03155

3. R07603 (MNXR60447_i), EC 1.2.4.4
   2 H(+) + (S)-3-methyl-2-oxovalerate + Thiamine diphosphate ⇌ CO(2) + 2-Methyl-1-hydroxybutyl-TPP  (intracellular)
   Genes: lpdA

4. R07604 (MNXR60448_i), EC 1.2.4.4
   H(+) + [Dihydrolipoyllysine-residue (2-methylpropanoyl)transferase] S-(2-methylbutanoyl)dihydrolipoyllysine + Thiamine diphosphate ⇌ 2-Methyl-1-hydroxybutyl-TPP + Enzyme N6-(lipoyl)lysine  (intracellular)
   Genes: lpdA

5. enzyme N6-(dihydrolipoyl)lysine:NAD+ oxidoreductase (MNXR60456_i), EC 1.8.1.4
   H(+) + NADH(2-) + Enzyme N6-(lipoyl)lysine ⇌ dihydrolipoylprotein + NAD(+)  (intracellular)
   Genes: lpdA or DKAM_RS02550 or DKAM_RS02555 or DKAM_RS02560 or DKAM_RS02565 or DKAM_RS02745 or porA or DKAM_RS02755 or DKAM_RS02760 or DKAM_RS05755 or DKAM_RS05760 or DKAM_RS05765 or DKAM_RS05770

6. (S)-2-methylbutanoyl-CoA:enzyme N6-(dihydrolipoyl)lysine S-(2-methylbutanoyl)transferase (MNXR59455_i), EC 2.3.1.168
   dihydrolipoylprotein + 2-methylbutanoyl-CoA ⇌ CoA + [Dihydrolipoyllysine-residue (2-methylpropanoyl)transferase] S-(2-methylbutanoyl)dihydrolipoyllysine  (intracellular)
   Genes: lpdA

7. 3-Hydroxy-2-methylpropanoate:NAD+ oxidoreductase (MNXR2960_i), EC 1.1.1.31, 1.1.1.35
   3-hydroxy-2-isobutyrate + NAD(+) ⇌ H(+) + NADH(2-) + (S)-methylmalonate semialdehyde  (intracellular)
   Genes: DKAM_RS03220